One subsystem of Path2Models BMID000000141410, a genome-scale metabolic model of Streptococcus mitis (strain B6): 5 reactions and 7 genes.
The model assigns no subsystems; reactions are grouped by the KEGG pathway of their KEGG reaction, so a group may be only a fragment of its pathway. Arrows are two-way because the pipeline did not curate directions.

- acetate + L-cysteine zwitterion <-> O-acetyl-L-serine zwitterion + hydrogen sulfide in the intracellular. O3-acetyl-L-serine:hydrogen-sulfide 2-amino-2-carboxyethyltransferase (EC 2.5.1.47, 2.5.1.49, 2.5.1.65, 4.2.99.8), encoded by smi_2060 or MetaCyc_GC91_1688_MONOMER.
- CoA + O-acetyl-L-serine zwitterion <-> acetyl-CoA(4-) + L-serine in the intracellular. acetyl-CoA:L-serine O-acetyltransferase (EC 2.3.1.30), encoded by smi_1597 or MetaCyc_GC91_1687_MONOMER.
- O-succinyl-L-homoserinate(1-) + hydrogen sulfide <-> homocysteine zwitterion + succinate(2-) in the intracellular. O4-succinyl-L-homoserine:hydrogen sulfide S-(3-amino-3-carboxypropyl)transferase (EC 2.5.1.-, 2.5.1.48, 4.2.99.9), encoded by smi_1508.
- CoA + O-succinyl-L-homoserinate(1-) <-> L-homoserine zwitterion + succinyl-CoA(5-) in the intracellular. Succinyl-CoA:L-homoserine O-succinyltransferase (EC 2.3.1.46), encoded by smi_1566.
- H(+) + hydrogen cyanide + trioxidosulfanidosulfate(1-) <-> H(+) + isothiocyanic acid + HSO(3)(-) in the intracellular. thiosulfate:cyanide sulfurtranserase (EC 2.8.1.1), encoded by MetaCyc_GC91_1129_MONOMER.

Subsystem: Sulfur metabolism